One subsystem of 2015_08_06_model (marichards/methanococcus), a genome-scale metabolic model of an organism or community that the file does not name: 3 reactions and 5 genes.

reaction | equation | compartment | EC | gene rule | PMID
L-Glutamate:ammonia ligase (ADP-forming) | ATP + NH3 + L-Glutamate -> H + Phosphate + ADP + L-Glutamine | cytosol | 6.3.1.2 | mmp1206 | -
L-Glutamate:NADP+ oxidoreductase (transaminating) | NADP + 2 L-Glutamate <-> H + NADPH + L-Glutamine + 2-Oxoglutarate | cytosol | 1.4.1.13 | mmp0082 and mmp0081 and mmp0080 | -
L-aspartate:L-glutamine amido-ligase (AMP-forming) | H2O + ATP + L-Aspartate + L-Glutamine -> PPi + L-Glutamate + AMP + L-Asparagine | cytosol | 6.3.5.4 | mmp0918 | -

Subsystem: Glutamine/Glutamate/Aspartate/Asparagine Biosynthesis